Lactobacillus salivarius JCM1046 (Tjmoutinho/Lactobacillus): Carbon fixation in photosynthetic organisms
Organism: Ligilactobacillus salivarius
3 reactions and 4 genes.
The model file names no subsystems; reactions are grouped by the subsystem or pathway that their identifiers have in BiGG, VMH, KEGG or MetaCyc, so a group may be only a fragment of its pathway.

1. Sedoheptulose 1,7-bisphosphate D-glyceraldehyde-3-phosphate-lyase (rxn01334_c), EC 4.1.2.-, 4.1.2.13
   Sedoheptulose 1,7-bisphosphate <-> Glycerone-phosphate + D-Erythrose4-phosphate  (cytosol)
   Genes: 1624_._19_._peg_._398

2. D-Fructose 6-phosphate:D-glyceraldehyde-3-phosphate glycolaldehyde transferase (rxn00785_c), EC 2.2.1.1
   D-fructose-6-phosphate + Glyceraldehyde3-phosphate <-> D-Xylulose5-phosphate + D-Erythrose4-phosphate  (cytosol)
   Genes: 1624_._19_._peg_._1999

3. D-fructose-6-phosphate D-erythrose-4-phosphate-lyase (adding phosphate; acetyl-phosphate-forming) (rxn00548_c), EC 4.1.2.22
   Phosphate + D-fructose-6-phosphate -> H2O + Acetylphosphate + D-Erythrose4-phosphate  (cytosol)
   Genes: 1624_._19_._peg_._1539 or 1624_._19_._peg_._2007